One subsystem of Subdoligranulum_variabile (ChildrenGutMicrobialGEMs), a genome-scale metabolic model of Subdoligranulum variabile: 3 reactions.

reaction | equation | compartment | EC | gene rule | PMID
(S)-3-hydroxyacyl-CoA:NAD+ oxidoreductase | NAD + (3S)-3-Hydroxyadipyl-CoA <-> H+ + NADH + 3-Oxoadipyl-CoA | cytosol | 1.1.1.157 | - | -
acetaldehyde:NAD+ oxidoreductase (CoA-acetylating) | Acetaldehyde + CoA + NAD <-> H+ + Acetyl-CoA + NADH | cytosol | 1.2.1.10 | - | -
L-Phenylalanine:2-oxoglutarate aminotransferase | 2-Oxoglutarate + L-Phenylalanine <-> L-Glutamate + Phenylpyruvate | cytosol | 2.6.1.1 | - | -

Subsystem: Phenylalanine metabolism